One subsystem of SRR9274917.asm1 (Gibbons-Lab/2021_microbiome_course_data), a genome-scale metabolic model of an organism or community that the file does not name: 48 reactions and 23 genes.
The model file names no subsystems; reactions are grouped by the subsystem or pathway that their identifiers have in BiGG, VMH, KEGG or MetaCyc, so a group may be only a fragment of its pathway.

1. D-alanine-D-alanine ligase (reversible), EC 6.3.2.4
   2 D-Alanine + ATP <=> ADP + D-Alanyl-D-alanine + H+ + Phosphate  (cytosol)
   Genes: k141_95_71
   Rhea 11224, 11225; KEGG R01150; MetaNetX MNXR95678

2. UDP-N-acetylmuramoyl-L-alanyl-D-glutamyl-meso-2,6-diaminopimeloyl-D-alanyl-D-alanine synthetase, EC 6.3.2.10
   D-Alanyl-D-alanine + ATP + UDP-N-acetylmuramoyl-L-alanyl-D-gamma-glutamyl-meso-2,6-diaminopimelate => ADP + H+ + Phosphate + UDP-N-acetylmuramoyl-L-alanyl-D-glutamyl-meso-2,6-diaminopimeloyl-D-alanyl-D-alanine  (cytosol)
   Genes: k141_4_12
   MetaNetX MNXR105094

3. Phospho-N-acetylmuramoyl-pentapeptide-transferase (meso-2,6-diaminopimelate), EC 2.7.8.13
   Undecaprenyl phosphate + UDP-N-acetylmuramoyl-L-alanyl-D-glutamyl-meso-2,6-diaminopimeloyl-D-alanyl-D-alanine => Undecaprenyl-diphospho-N-acetylmuramoyl-L-alanyl-D-glutamyl-meso-2,6-diaminopimeloyl-D-alanyl-D-alanine + UMP  (cytosol)
   Genes: k141_4_11
   MetaNetX MNXR102373

4. UDP-N-acetylglucosamine-N-acetylmuramyl-(pentapeptide)pyrophosphoryl-undecaprenol N-acetylglucosamine transferase, EC 2.4.1.227
   UDP-N-acetyl-D-glucosamine + Undecaprenyl-diphospho-N-acetylmuramoyl-L-alanyl-D-glutamyl-meso-2,6-diaminopimeloyl-D-alanyl-D-alanine => H+ + Undecaprenyl-diphospho-N-acetylmuramoyl-(N-acetylglucosamine)-L-ala-D-glu-meso-2,6-diaminopimeloyl-D-ala-D-ala + UDP  (cytosol)
   Genes: k141_4_8
   Rhea 31227, 31228; KEGG R05032, R06174; MetaNetX MNXR139325

5. Fatty-acid-CoA ligase (decanoate transport via vectoral Co-A coupling)
   ATP [cytosol] + CoA [cytosol] + Decanoate (n-C10:0) [periplasm] + H+ [periplasm] => AMP [cytosol] + Decanoyl-CoA (n-C10:0CoA) [cytosol] + H+ [cytosol] + Diphosphate [cytosol]
   Genes: k141_54_7 or k141_91_8
   MetaNetX MNXR99142

6. Fatty-acid-CoA thioesterase (decanoate), EC 3.1.2.2
   Decanoyl-CoA (n-C10:0CoA) + H2O => CoA + Decanoate (n-C10:0) + H+  (cytosol)
   Genes: k141_128_40
   MetaNetX MNXR99127

7. Fatty-acid-CoA ligase (dodecanoate transport via vectoral Co-A coupling)
   ATP [cytosol] + CoA [cytosol] + Dodecanoate (n-C12:0) [periplasm] + H+ [periplasm] => AMP [cytosol] + Dodecanoyl-CoA (n-C12:0CoA) [cytosol] + H+ [cytosol] + Diphosphate [cytosol]
   Genes: k141_54_7 or k141_91_8
   MetaNetX MNXR99144

8. Fatty-acid-CoA thioesterase (dodecanoate), EC 3.1.2.2
   Dodecanoyl-CoA (n-C12:0CoA) + H2O => CoA + Dodecanoate (n-C12:0) + H+  (cytosol)
   Genes: k141_128_40
   MetaNetX MNXR99128

9. Acyl-[acyl-carrier-protein] synthetase  (n-C12:0), EC 6.2.1.
   Acyl carrier protein + ATP + Dodecanoate (n-C12:0) => AMP + Dodecanoyl-ACP (n-C12:0ACP) + Diphosphate  (cytosol)
   Genes: k141_115_13
   MetaNetX MNXR95146

10. Fatty-acyl-ACP hydrolase, EC 3.1.2.21
   Dodecanoyl-ACP (n-C12:0ACP) + H2O => Acyl carrier protein + Dodecanoate (n-C12:0) + H+  (cytosol)
   Genes: k141_104_9
   MetaNetX MNXR99087

11. Acyl-[acyl-carrier-protein] synthetase  (n-C14:1), EC 6.2.1.20
   Acyl carrier protein + ATP + Tetradecenoate (n-C14:1) => AMP + Diphosphate + Cis-tetradec-7-enoyl-[acyl-carrier protein] (n-C14:1)  (cytosol)
   Genes: k141_115_13
   MetaNetX MNXR95141

12. Fatty-acyl-ACP hydrolase, EC 3.1.2.14
   H2O + Cis-tetradec-7-enoyl-[acyl-carrier protein] (n-C14:1) => Acyl carrier protein + H+ + Tetradecenoate (n-C14:1)  (cytosol)
   Genes: k141_104_9
   MetaNetX MNXR99093

13. Acyl-[acyl-carrier-protein] synthetase  (n-C16:1)
   Acyl carrier protein + ATP + Hexadecenoate (n-C16:1) => AMP + Cis-hexadec-9-enoyl-[acyl-carrier protein] (n-C16:1) + Diphosphate  (cytosol)
   Genes: k141_115_13
   MetaNetX MNXR95143

14. Fatty-acyl-ACP hydrolase, EC 3.1.2.14
   H2O + Cis-hexadec-9-enoyl-[acyl-carrier protein] (n-C16:1) => Acyl carrier protein + H+ + Hexadecenoate (n-C16:1)  (cytosol)
   Genes: k141_104_9
   MetaNetX MNXR99103

15. Acyl-[acyl-carrier-protein] synthetase  (n-C8:0), EC 6.2.1.
   Acyl carrier protein + ATP + Octanoate (n-C8:0) => AMP + Octanoyl-ACP (n-C8:0ACP) + Diphosphate  (cytosol)
   Genes: k141_115_13
   MetaNetX MNXR95148

16. Fatty-acyl-ACP hydrolase, EC 3.1.2.21
   H2O + Octanoyl-ACP (n-C8:0ACP) => Acyl carrier protein + H+ + Octanoate (n-C8:0)  (cytosol)
   MetaNetX MNXR99125

17. Fatty-acid-CoA ligase (tetradecanoate transport via vectoral Co-A coupling)
   ATP [cytosol] + CoA [cytosol] + H+ [periplasm] + Tetradecanoate (n-C14:0) [periplasm] => AMP [cytosol] + H+ [cytosol] + Diphosphate [cytosol] + Tetradecanoyl-CoA (n-C14:0CoA) [cytosol]
   Genes: k141_54_7 or k141_91_8
   MetaNetX MNXR99147

18. Fatty-acid-CoA thioesterase (tetradecanoate), EC 3.1.2.2
   H2O + Tetradecanoyl-CoA (n-C14:0CoA) => CoA + H+ + Tetradecanoate (n-C14:0)  (cytosol)
   Genes: k141_128_40
   MetaNetX MNXR99129

19. Fatty-acid-CoA ligase (tetradecenoate transport via vectoral Co-A coupling)
   ATP [cytosol] + CoA [cytosol] + H+ [periplasm] + Tetradecenoate (n-C14:1) [periplasm] => AMP [cytosol] + H+ [cytosol] + Diphosphate [cytosol] + Tetradecenoyl-CoA (n-C14:1CoA) [cytosol]
   Genes: k141_54_7 or k141_91_8
   MetaNetX MNXR99149

20. Fatty-acid-CoA thioesterase (tetradecenoate)
   H2O + Tetradecenoyl-CoA (n-C14:1CoA) => CoA + H+ + Tetradecenoate (n-C14:1)  (cytosol)
   Genes: k141_128_40
   MetaNetX MNXR99130

21. Fatty-acid-CoA ligase (hexadecanoate transport via vectoral Co-A coupling)
   ATP [cytosol] + CoA [cytosol] + H+ [periplasm] + Hexadecanoate (n-C16:0) [periplasm] => AMP [cytosol] + H+ [cytosol] + Palmitoyl-CoA (n-C16:0CoA) [cytosol] + Diphosphate [cytosol]
   Genes: k141_54_7 or k141_91_8
   Rhea 51716, 51717; MetaNetX MNXR99155

22. Fatty-acid-CoA thioesterase (hexadecanoate), EC 3.1.2.2, 3.1.2.22
   H2O + Palmitoyl-CoA (n-C16:0CoA) => CoA + H+ + Hexadecanoate (n-C16:0)  (cytosol)
   Genes: k141_128_40
   Rhea 16645, 16646; KEGG R01274; MetaNetX MNXR99131

23. Fatty-acid-CoA ligase (hexadecenoate transport via vectoral Co-A coupling)
   ATP [cytosol] + CoA [cytosol] + H+ [periplasm] + Hexadecenoate (n-C16:1) [periplasm] => AMP [cytosol] + H+ [cytosol] + Hexadecenoyl-CoA (n-C16:1CoA) [cytosol] + Diphosphate [cytosol]
   Genes: k141_54_7 or k141_91_8
   MetaNetX MNXR99158

24. Fatty-acid-CoA thioesterase (hexadecenoate)
   H2O + Hexadecenoyl-CoA (n-C16:1CoA) => CoA + H+ + Hexadecenoate (n-C16:1)  (cytosol)
   Genes: k141_128_40
   MetaNetX MNXR99132

25. Fatty-acid-CoA ligase (octadecanoate transport via vectoral Co-A coupling)
   ATP [cytosol] + CoA [cytosol] + H+ [periplasm] + Octadecanoate (n-C18:0) [periplasm] => AMP [cytosol] + H+ [cytosol] + Diphosphate [cytosol] + Stearoyl-CoA (n-C18:0CoA) [cytosol]
   Genes: k141_54_7 or k141_91_8
   Rhea 51720, 51721; MetaNetX MNXR99167

26. Fatty-acid-CoA thioesterase (octadecanoate), EC 3.1.2.2
   H2O + Stearoyl-CoA (n-C18:0CoA) => CoA + H+ + Octadecanoate (n-C18:0)  (cytosol)
   Genes: k141_128_40
   Rhea 30139, 30140; KEGG R08174; MetaNetX MNXR99133

27. Fatty-acid-CoA ligase (octadecenoate transport via vectoral Co-A coupling)
   ATP [cytosol] + CoA [cytosol] + H+ [periplasm] + Octadecenoate (n-C18:1) [periplasm] => AMP [cytosol] + H+ [cytosol] + Octadecenoyl-CoA (n-C18:1CoA) [cytosol] + Diphosphate [cytosol]
   Genes: k141_54_7 or k141_91_8
   MetaNetX MNXR99173

28. Fatty-acid-CoA thioesterase (octadecenoate)
   H2O + Octadecenoyl-CoA (n-C18:1CoA) => CoA + H+ + Octadecenoate (n-C18:1)  (cytosol)
   Genes: k141_128_40
   MetaNetX MNXR99134

29. Fatty-acid-CoA ligase (hexanoate transport via vectoral Co-A coupling)
   ATP [cytosol] + CoA [cytosol] + H+ [periplasm] + Hexanoate (n-C6:0) [periplasm] => AMP [cytosol] + H+ [cytosol] + Hexanoyl-CoA (n-C6:0CoA) [cytosol] + Diphosphate [cytosol]
   Genes: k141_54_7 or k141_91_8
   MetaNetX MNXR99204

30. Fatty-acid-CoA thioesterase (hexanoate)
   H2O + Hexanoyl-CoA (n-C6:0CoA) => CoA + H+ + Hexanoate (n-C6:0)  (cytosol)
   Genes: k141_128_40
   MetaNetX MNXR99139

31. Fatty-acid-CoA ligase (octanoate transport via vectoral Co-A coupling)
   ATP [cytosol] + CoA [cytosol] + H+ [periplasm] + Octanoate (n-C8:0) [periplasm] => AMP [cytosol] + H+ [cytosol] + Octanoyl-CoA (n-C8:0CoA) [cytosol] + Diphosphate [cytosol]
   Genes: k141_54_7 or k141_91_8
   Rhea 51824, 51825; MetaNetX MNXR99206

32. Fatty-acid-CoA thioesterase (octanoate)
   H2O + Octanoyl-CoA (n-C8:0CoA) => CoA + H+ + Octanoate (n-C8:0)  (cytosol)
   Genes: k141_128_40
   Rhea 30143, 30144; MetaNetX MNXR99140

33. Glucosamine-1-phosphate N-acetyltransferase, EC 2.3.1.157, 2.3.1.4
   Acetyl-CoA + D-Glucosamine 1-phosphate => N-Acetyl-D-glucosamine 1-phosphate + CoA + H+  (cytosol)
   Genes: k141_90_12
   MetaNetX MNXR99841

34. UDP-N-acetylglucosamine diphosphorylase, EC 2.7.7.23
   N-Acetyl-D-glucosamine 1-phosphate + H+ + UTP => Diphosphate + UDP-N-acetyl-D-glucosamine  (cytosol)
   Genes: k141_90_12
   MetaNetX MNXR105033

35. UDP-N-acetylglucosamine 1-carboxyvinyltransferase, EC 2.5.1.7
   Phosphoenolpyruvate + UDP-N-acetyl-D-glucosamine => Phosphate + UDP-N-acetyl-3-O-(1-carboxyvinyl)-D-glucosamine  (cytosol)
   Genes: k141_21_24
   Rhea 18681, 18682; KEGG R00660; MetaNetX MNXR105032

36. UDP-N-acetylenolpyruvoylglucosamine reductase, EC 1.3.1.98
   H+ + NADPH + UDP-N-acetyl-3-O-(1-carboxyvinyl)-D-glucosamine => NADP+ + UDP-N-acetylmuramate  (cytosol)
   Genes: k141_118_46
   Rhea 12248, 12249; KEGG R03192; MetaNetX MNXR141027

37. UDP-N-acetylmuramoyl-L-alanine synthetase, EC 6.3.2.8
   L-Alanine + ATP + UDP-N-acetylmuramate => ADP + H+ + Phosphate + UDP-N-acetylmuramoyl-L-alanine  (cytosol)
   Genes: k141_4_7 or k141_83_14
   Rhea 23372, 23373; KEGG R03193; MetaNetX MNXR141024

38. UDP-N-acetylmuramoyl-L-alanyl-D-glutamate synthetase, EC 6.3.2.9
   ATP + D-Glutamate + UDP-N-acetylmuramoyl-L-alanine => ADP + H+ + Phosphate + UDP-N-acetylmuramoyl-L-alanyl-D-glutamate  (cytosol)
   Genes: k141_4_10
   Rhea 16429, 16430; KEGG R02783; MetaNetX MNXR105038

39. UDP-N-acetylmuramoyl-L-alanyl-D-glutamyl-meso-2,6-diaminopimelate synthetase, EC 6.3.2.13
   Meso-2,6-Diaminoheptanedioate + ATP + UDP-N-acetylmuramoyl-L-alanyl-D-glutamate => ADP + H+ + Phosphate + UDP-N-acetylmuramoyl-L-alanyl-D-gamma-glutamyl-meso-2,6-diaminopimelate  (cytosol)
   Genes: k141_4_10 or k141_4_12 or k141_58_62
   MetaNetX MNXR105013

40. UTP-glucose-1-phosphate uridylyltransferase (irreversible), EC 2.7.7.64, 2.7.7.9
   D-Glucose 1-phosphate + H+ + UTP => Diphosphate + UDPglucose  (cytosol)
   Genes: k141_52_65
   Rhea 19889, 19890; KEGG R00289; MetaNetX MNXR143121

41. Glutamine-fructose-6-phosphate transaminase, EC 2.6.1.16
   D-Fructose 6-phosphate + L-Glutamine => D-Glucosamine 6-phosphate + L-Glutamate  (cytosol)
   Genes: k141_115_102
   MetaNetX MNXR100107

42. Phosphoglucosamine mutase, EC 5.4.2.10
   D-Glucosamine 1-phosphate <=> D-Glucosamine 6-phosphate  (cytosol)
   Genes: k141_115_90
   Rhea 23424, 23425; KEGG R02060; MetaNetX MNXR102526

43. Glutamate racemase, EC 5.1.1.3
   D-Glutamate <=> L-Glutamate  (cytosol)
   Genes: k141_46_43
   Rhea 12813, 12814; KEGG R00260; MetaNetX MNXR100288

44. Mannose-1-phosphate guanylyltransferase (GDP), EC 2.7.7.22
   GDP + H+ + D-Mannose 1-phosphate => GDP-D-mannose + Phosphate  (cytosol)
   Genes: k141_54_15
   Rhea 12905, 12906; KEGG R00883; MetaNetX MNXR101376

45. GDP-mannose mannosyl hydrolase
   GDP-D-mannose + H2O => GDP + H+ + D-Mannose  (cytosol)
   Rhea 28102, 28103; MetaNetX MNXR100091

46. Myo-inositol 1-phosphatase, EC 3.1.3.25
   H2O + 1D-myo-Inositol 1-phosphate => Myo-Inositol + Phosphate  (cytosol)
   Genes: k141_97_37
   Rhea 27670, 27671; KEGG R01185; MetaNetX MNXR101570

47. Undecaprenyl-diphosphatase
   H2O + Undecaprenyl diphosphate => H+ + Phosphate + Undecaprenyl phosphate  (cytosol)
   Genes: k141_89_17
   Rhea 17069, 17070; MetaNetX MNXR105042

48. Undecaprenyl-diphosphatase (periplasm)
   H2O + Undecaprenyl diphosphate => H+ + Phosphate + Undecaprenyl phosphate  (extracellular space)
   Genes: k141_89_17
   Rhea 17069, 17070; MetaNetX MNXR105042

Genes: k141_115_13, k141_95_71, k141_104_9, k141_128_40, k141_54_7, k141_91_8, k141_90_12, k141_52_65, k141_115_102, k141_46_43, k141_54_15, k141_97_37, k141_4_11, k141_115_90, k141_4_10, k141_4_12, k141_58_62, k141_21_24, k141_4_8, k141_4_7, k141_83_14, k141_118_46, k141_89_17

Subsystem: Cell Envelope Biosynthesis